AGORA2 Acinetobacter baumannii UMB001: Glycerophospholipid metabolism (part 1 of 2)
Organism: Acinetobacter baumannii UMB001
182 reactions and 22 genes.

- 14-methyl-hexa-decanoyl-ACP + CoA ⇌ acyl carrier protein + fa12coa,Anteiso-C17:0 CoA Anteisoheptadecanoyl-CoA in the cytosol. 14-methyl-hexa-decanoyl-ACP[acyl-carrier-protein] transferase (EC 2.3.1.180), encoded by UMB001_RS0101650. MetaNetX MNXR53361.
- 2-methylbutanoyl-CoA(4-) + acyl carrier protein ⇌ 2-methylbutanoyl-ACP,2-methylbutyryl-ACP + CoA in the cytosol. 2-methylbutanoyl-CoA[acyl-carrier-protein] transferase (EC 2.3.1.180), encoded by UMB001_RS0101650. MetaNetX MNXR53357.
- 12-methyl-tetra-decanoyl-ACP + CoA ⇌ acyl carrier protein + fa4coa,Anteiso-C15:0 CoA Anteisopentadecanoyl-CoA in the cytosol. 12-methyl-tetra-decanoyl-ACP[acyl-carrier-protein] transferase (EC 2.3.1.180), encoded by UMB001_RS0101650. MetaNetX MNXR53360.
- acyl carrier protein + isobutyryl-CoA(4-) ⇌ 2-methylpropionyl-ACP,isobutyryl-ACP + CoA in the cytosol. 2-methylpropionyl-CoA[acyl-carrier-protein] transferase (EC 2.3.1.180), encoded by UMB001_RS0101650. MetaNetX MNXR53359.
- 14-methyl-pentadecanoyl-ACP + CoA ⇌ acyl carrier protein + fa6coa,Iso-C16:0 CoA Isohexadecanoyl-CoA in the cytosol. 14-methyl-pentadecanoyl-ACP[acyl-carrier-protein] transferase (EC 2.3.1.180), encoded by UMB001_RS0101650. MetaNetX MNXR53365.
- 15-methyl-hexa-decanoyl-ACP + CoA ⇌ acyl carrier protein + fa11coa, Iso-C17:0 CoA Isoheptadecanoyl-CoA in the cytosol. 15-methyl-hexa-decanoyl-ACP[acyl-carrier-protein] transferase (EC 2.3.1.180), encoded by UMB001_RS0101650. MetaNetX MNXR53363.
- 13-methyl-tetra-decanoyl-ACP + CoA ⇌ acyl carrier protein + fa3coa,Iso-C15:0 CoA Isopentadecanoyl-CoA in the cytosol. 13-methyl-tetra-decanoyl-ACP[acyl-carrier-protein] transferase (EC 2.3.1.180), encoded by UMB001_RS0101650. MetaNetX MNXR53362.
- 12-methyl-tridecanoyl-ACP + CoA ⇌ acyl carrier protein + fa1coa,Iso-C14:0 CoA Isotetradecanoyl-CoA in the cytosol. 12-methyl-tridecanoyl-ACP[acyl-carrier-protein] transferase (EC 2.3.1.180), encoded by UMB001_RS0101650. MetaNetX MNXR53364.
- acyl carrier protein + Isovaleryl-CoA ⇌ 3-methylbutanoyl-ACP,isovaleryl-ACP + CoA in the cytosol. 3-methylbutanoyl-CoA[acyl-carrier-protein] transferase (EC 2.3.1.180), encoded by UMB001_RS0101650. MetaNetX MNXR53358.
- CoA + Palmitoyl-ACP (n-C16:0ACP) ⇌ acyl carrier protein + Palmitoyl-CoA (n-C16:0CoA) in the cytosol. hexadecanoyl-ACP[acyl-carrier-protein] transferase (EC 2.3.1.180), encoded by UMB001_RS0101650. MetaNetX MNXR78083.
- CoA + Octadecanoyl-ACP (n-C18:0ACP) ⇌ acyl carrier protein + Stearoyl-CoA (n-C18:0CoA) in the cytosol. stearyl-ACP[acyl-carrier-protein] transferase (EC 2.3.1.180), encoded by UMB001_RS0101650. MetaNetX MNXR53368.
- CoA + Myristoyl-ACP (n-C14:0ACP) ⇌ acyl carrier protein + Tetradecanoyl-CoA (n-C14:0CoA) in the cytosol. tetradecanoyl-ACP[acyl-carrier-protein] transferase (EC 2.3.1.180), encoded by UMB001_RS0101650. MetaNetX MNXR53366.
- 1-tetradecanoyl-sn-glycerol 3-phosphate + Tetradecanoyl-CoA (n-C14:0CoA) → CoA + 1,2-ditetradecanoyl-sn-glycerol 3-phosphate in the cytosol. myristoyl-1-acylglycerol-3-phosphate O-acyltransferase (EC 2.3.1.51), encoded by UMB001_RS0117070 or UMB001_RS0108160. MetaNetX MNXR94333.
- CTP + H+ + 1,2-ditetradecanoyl-sn-glycerol 3-phosphate → CDP-1,2-ditetradecanoylglycerol + Diphosphate in the cytosol. CDP-diacylglycerol synthetase (n-C14:0) (EC 2.7.7.41), encoded by UMB001_RS0109100. MetaNetX MNXR82152.
- CDP-1,2-ditetradecanoylglycerol + Glycerol 3-phosphate → CMP + H+ + Phosphatidylglycerophosphate (ditetradecanoyl, n-C14:0) in the cytosol. Phosphatidylglycerol synthase (n-C14:0) (EC 2.7.8.5), encoded by UMB001_RS0102485. MetaNetX MNXR69693.
- H2O + Phosphatidylglycerophosphate (ditetradecanoyl, n-C14:0) → Phosphatidylglycerol (ditetradecanoyl, n-C14:0) + phosphate in the cytosol. phosphatidylglycerol phosphate phosphatase (n-C14:0) (EC 3.1.3.27), encoded by UMB001_RS0101235. MetaNetX MNXR94243.
- 2 Phosphatidylglycerol (ditetradecanoyl, n-C14:0) ⇌ cardiolipin (tetratetradecanoyl, n-C14:0) + Glycerol in the cytosol. myristoyl-cardiolipin synthase (EC 2.7.8.-), encoded by UMB001_RS0117465 or UMB001_RS0117065. MetaNetX MNXR94338.
- 2 Phosphatidylglycerol (dihexadecanoyl, n-C16:0) ⇌ cardiolipin (tetrahexadecanoyl, n-C16:0) + Glycerol in the cytosol. palmitoyl-cardiolipin synthase (EC 2.7.8.-), encoded by UMB001_RS0117065 or UMB001_RS0117465. MetaNetX MNXR80553.
- 2 Phosphatidylglycerol (dioctadecanoyl, n-C18:0) ⇌ cardiolipin (tetraoctadecanoyl, n-C18:0) + Glycerol in the cytosol. stearoyl-cardiolipin synthase (EC 2.7.8.-), encoded by UMB001_RS0117465 or UMB001_RS0117065. MetaNetX MNXR80555.
- 2 Phosphatidylglycerol (12-methyl-tetradecanoyl, anteiso-C15) ⇌ cardiolipin (12-methyl-tetradecanoyl, anteiso-C15) + Glycerol in the cytosol. anteisopentadecanoyl-cardiolipin synthase (EC 2.7.8.-), encoded by UMB001_RS0117465 or UMB001_RS0117065. MetaNetX MNXR80560.
- 2 Phosphatidylglycerol (14-methyl-hexadecanoyl, anteiso-C17) ⇌ cardiolipin (14-methyl-hexadecanoyl, anteiso-C17) + Glycerol in the cytosol. anteisoheptadecanoyl-cardiolipin synthase (EC 2.7.8.-), encoded by UMB001_RS0117065 or UMB001_RS0117465. MetaNetX MNXR80557.
- 2 Phosphatidylglycerol (12-methyltridecanoyl, iso-C14) ⇌ cardiolipin (12-methyl-tridecanoyl, iso-C14) + Glycerol in the cytosol. isotetradecanoyl-cardiolipin synthase (EC 2.7.8.-), encoded by UMB001_RS0117465 or UMB001_RS0117065. MetaNetX MNXR80558.
- 2 Phosphatidylglycerol (13-methyltetradecanoyl, iso-C15) ⇌ cardiolipin (13-methyl-tetradecanoyl, iso-C15) + Glycerol in the cytosol. isopentadecanoyl-cardiolipin synthase (EC 2.7.8.-), encoded by UMB001_RS0117065 or UMB001_RS0117465. MetaNetX MNXR80559.
- 2 Phosphatidylglycerol (14-methylpentadecanoyl, iso-C16) ⇌ cardiolipin (14-methyl-pentadecanoyl, iso-C16) + Glycerol in the cytosol. isohexadecanoyl-cardiolipin synthase (EC 2.7.8.-), encoded by UMB001_RS0117465 or UMB001_RS0117065. MetaNetX MNXR80561.
- 2 Phosphatidylglycerol (15-methyl-hexadecanoyl, iso-C17) ⇌ cardiolipin (15-methyl-hexadecanoyl, iso-C17) + Glycerol in the cytosol. isoheptadecanoyl-cardiolipin synthase (EC 2.7.8.-), encoded by UMB001_RS0117065 or UMB001_RS0117465. MetaNetX MNXR80556.
- ATP + Glycerol → ADP + Glycerol 3-phosphate + H+ in the cytosol. Glycerol Kinase (EC 2.7.1.30), encoded by UMB001_RS0116055. Rhea 21647; KEGG R00847; MetaNetX MNXR100348.
- Dodecanoyl-ACP (n-C12:0ACP) + Glycerol 3-phosphate → 1-acyl-sn-glycerol 3-phosphate(2-) + acyl carrier protein in the cytosol. glycerol-3-phosphate acyltransferase (C12:0) (EC 2.3.1.15), encoded by UMB001_RS0112110. MetaNetX MNXR55513.
- 1-acyl-sn-glycerol 3-phosphate(2-) + Dodecanoyl-ACP (n-C12:0ACP) → acyl carrier protein + 1,2-didodecanoyl-sn-glycerol 3-phosphate in the cytosol. 1-tetradecanoyl-sn-glycerol 3-phosphate O-acyltransferase (n-C12:0) (EC 2.3.1.51), encoded by UMB001_RS0108160 or UMB001_RS0117070. MetaNetX MNXR68311.
- CTP + H+ + 1,2-didodecanoyl-sn-glycerol 3-phosphate → CDP-1,2-didodecanoylglycerol + Diphosphate in the cytosol. CDP-diacylglycerol synthetase (n-C12:0) (EC 2.7.7.41), encoded by UMB001_RS0109100. MetaNetX MNXR68647.
- CDP-1,2-didodecanoylglycerol + Glycerol 3-phosphate → CMP + H+ + Phosphatidylglycerophosphate (didodecanoyl, n-C12:0) in the cytosol. Phosphatidylglycerol synthase (n-C12:0) (EC 2.7.8.5), encoded by UMB001_RS0102485. MetaNetX MNXR69692.
- H2O + Phosphatidylglycerophosphate (didodecanoyl, n-C12:0) → Phosphatidylglycerol (didodecanoyl, n-C12:0) + phosphate in the cytosol. phosphatidylglycerol phosphate phosphatase (n-C14:0) (EC 3.1.3.27), encoded by UMB001_RS0101235. MetaNetX MNXR69680.
- CDP-1,2-didodecanoylglycerol + L-serine → CMP + H+ + phosphatidylserine (didodecanoyl, n-C12:0) in the cytosol. Phosphatidylserine syntase (n-C12:0) (EC 2.7.8.8), encoded by UMB001_RS0118080. MetaNetX MNXR69812.
- H+ + phosphatidylserine (didodecanoyl, n-C12:0) → CO2 + phosphatidylethanolamine (didodecanoyl, n-C12:0) in the cytosol. Phosphatidylserine decarboxylase (n-C12:0) (EC 4.1.1.65), encoded by UMB001_RS0101165. MetaNetX MNXR84034.
- 1-acyl-sn-glycerol 3-phosphate(2-) + H2O → laurate + Glycerol 3-phosphate + H+ in the cytosol. Lysophospholipase L1 (2-acylglycerophosphotidate, n-C12:0) (EC 3.1.1.5), encoded by UMB001_RS0115400 or UMB001_RS0117285 or UMB001_RS0104470 or UMB001_RS0116690. MetaNetX MNXR3269.
- Glycerol 3-phosphate + Myristoyl-ACP (n-C14:0ACP) → 1-tetradecanoyl-sn-glycerol 3-phosphate + acyl carrier protein in the cytosol. glycerol-3-phosphate acyltransferase (C14:0) (EC 2.3.1.15), encoded by UMB001_RS0112110. MetaNetX MNXR69065.
- 1-tetradecanoyl-sn-glycerol 3-phosphate + Myristoyl-ACP (n-C14:0ACP) → acyl carrier protein + 1,2-ditetradecanoyl-sn-glycerol 3-phosphate in the cytosol. 1-tetradecanoyl-sn-glycerol 3-phosphate O-acyltransferase (n-C14:0) (EC 2.3.1.51), encoded by UMB001_RS0117070 or UMB001_RS0108160. MetaNetX MNXR81582.
- 1-tetradecanoyl-sn-glycerol 3-phosphate + H2O → Glycerol 3-phosphate + H+ + tetradecanoate (n-C14:0) in the cytosol. Lysophospholipase L1 (2-acylglycerophosphotidate, n-C14:0) (EC 3.1.1.5), encoded by UMB001_RS0104470 or UMB001_RS0117285 or UMB001_RS0115400 or UMB001_RS0116690. MetaNetX MNXR3270.
- Glycerol 3-phosphate + cis-tetradec-7-enoyl-[acyl-carrier protein] (n-C14:1) → 1-tetradec-7-enoyl-sn-glycerol 3-phosphate + acyl carrier protein in the cytosol. glycerol-3-phosphate acyltransferase (C14:1) (EC 2.3.1.15), encoded by UMB001_RS0112110. MetaNetX MNXR69066.
- 1-tetradec-7-enoyl-sn-glycerol 3-phosphate + cis-tetradec-7-enoyl-[acyl-carrier protein] (n-C14:1) → acyl carrier protein + 1,2-ditetradec-7-enoyl-sn-glycerol 3-phosphate in the cytosol. 1-tetradec-7-enoyl-sn-glycerol 3-phosphate O-acyltransferase (n-C14:1) (EC 2.3.1.51), encoded by UMB001_RS0117070 or UMB001_RS0108160. MetaNetX MNXR68313.
- CTP + H+ + 1,2-ditetradec-7-enoyl-sn-glycerol 3-phosphate → CDP-1,2-ditetradec-7-enoylglycerol + Diphosphate in the cytosol. CDP-diacylglycerol synthetase (n-C14:1) (EC 2.7.7.41), encoded by UMB001_RS0109100. MetaNetX MNXR68649.
- CDP-1,2-ditetradec-7-enoylglycerol + Glycerol 3-phosphate → CMP + H+ + Phosphatidylglycerophosphate (ditetradec-7-enoyl, n-C14:1) in the cytosol. Phosphatidylglycerol synthase (n-C14:1) (EC 2.7.8.5), encoded by UMB001_RS0102485. MetaNetX MNXR69694.
- H2O + Phosphatidylglycerophosphate (ditetradec-7-enoyl, n-C14:1) → Phosphatidylglycerol (ditetradec-7-enoyl, n-C14:1) + phosphate in the cytosol. phosphatidylglycerol phosphate phosphatase (n-C14:1) (EC 3.1.3.27), encoded by UMB001_RS0101235. MetaNetX MNXR94244.
- CDP-1,2-ditetradec-7-enoylglycerol + L-serine → CMP + H+ + phosphatidylserine (ditetradec-7-enoyl, n-C14:1) in the cytosol. Phosphatidylserine syntase (n-C14:1) (EC 2.7.8.8), encoded by UMB001_RS0118080. MetaNetX MNXR69814.
- H+ + phosphatidylserine (ditetradec-7-enoyl, n-C14:1) → CO2 + phosphatidylethanolamine (ditetradec-7-enoyl, n-C14:1) in the cytosol. Phosphatidylserine decarboxylase (n-C14:1) (EC 4.1.1.65), encoded by UMB001_RS0101165. MetaNetX MNXR94266.
- 1-tetradec-7-enoyl-sn-glycerol 3-phosphate + H2O → Glycerol 3-phosphate + H+ + tetradecenoate (n-C14:1) in the cytosol. Lysophospholipase L1 (2-acylglycerophosphotidate, n-C14:1) (EC 3.1.1.5), encoded by UMB001_RS0116690 or UMB001_RS0117285 or UMB001_RS0104470 or UMB001_RS0115400. MetaNetX MNXR69333.
- Glycerol 3-phosphate + Palmitoyl-ACP (n-C16:0ACP) → 1-hexadecanoyl-sn-glycerol 3-phosphate + acyl carrier protein in the cytosol. glycerol-3-phosphate acyltransferase (C16:0) (EC 2.3.1.15), encoded by UMB001_RS0112110. MetaNetX MNXR69067.
- 1-hexadecanoyl-sn-glycerol 3-phosphate + Palmitoyl-CoA (n-C16:0CoA) → CoA + 1,2-dihexadecanoyl-sn-glycerol 3-phosphate in the cytosol. palmitoyl-1-acylglycerol-3-phosphate O-acyltransferase (EC 2.3.1.51), encoded by UMB001_RS0108160 or UMB001_RS0117070. MetaNetX MNXR94332.
- CTP + H+ + 1,2-dihexadecanoyl-sn-glycerol 3-phosphate → CDP-1,2-dihexadecanoylglycerol + Diphosphate in the cytosol. CDP-diacylglycerol synthetase (n-C16:0) (EC 2.7.7.41), encoded by UMB001_RS0109100. MetaNetX MNXR82153.
- CDP-1,2-dihexadecanoylglycerol + Glycerol 3-phosphate → CMP + H+ + Phosphatidylglycerophosphate (dihexadecanoyl, n-C16:0) in the cytosol. Phosphatidylglycerol synthase (n-C16:0) (EC 2.7.8.5), encoded by UMB001_RS0102485. MetaNetX MNXR69695.
- H2O + Phosphatidylglycerophosphate (dihexadecanoyl, n-C16:0) → Phosphatidylglycerol (dihexadecanoyl, n-C16:0) + phosphate in the cytosol. phosphatidylglycerol phosphate phosphatase (n-C16:0) (EC 3.1.3.27), encoded by UMB001_RS0101235. MetaNetX MNXR69683.
- CDP-1,2-dihexadecanoylglycerol + L-serine → CMP + H+ + phosphatidylserine (dihexadecanoyl, n-C16:0) in the cytosol. Phosphatidylserine syntase (n-C16:0) (EC 2.7.8.8), encoded by UMB001_RS0118080. MetaNetX MNXR69815.
- H+ + phosphatidylserine (dihexadecanoyl, n-C16:0) → CO2 + phosphatidylethanolamine (dihexadecanoyl, n-C16:0) in the cytosol. Phosphatidylserine decarboxylase (n-C16:0) (EC 4.1.1.65), encoded by UMB001_RS0101165. MetaNetX MNXR69804.
- 1-hexadecanoyl-sn-glycerol 3-phosphate + Palmitoyl-ACP (n-C16:0ACP) → acyl carrier protein + 1,2-dihexadecanoyl-sn-glycerol 3-phosphate in the cytosol. 1-hexadecanoyl-sn-glycerol 3-phosphate O-acyltransferase (n-C16:0) (EC 2.3.1.51), encoded by UMB001_RS0108160 or UMB001_RS0117070. MetaNetX MNXR81583.
- 1-hexadecanoyl-sn-glycerol 3-phosphate + H2O → Glycerol 3-phosphate + H+ + Hexadecanoate (n-C16:0) in the cytosol. Lysophospholipase L1 (2-acylglycerophosphotidate, n-C16:0) (EC 3.1.1.5), encoded by UMB001_RS0104470 or UMB001_RS0117285 or UMB001_RS0115400 or UMB001_RS0116690. MetaNetX MNXR69334.
- Glycerol 3-phosphate + cis-hexadec-9-enoyl-[acyl-carrier protein] (n-C16:1) → 1-hexadec-9-enoyl-sn-glycerol 3-phosphate + acyl carrier protein in the cytosol. glycerol-3-phosphate acyltransferase (C16:1) (EC 2.3.1.15), encoded by UMB001_RS0112110. MetaNetX MNXR82925.
- 1-hexadec-9-enoyl-sn-glycerol 3-phosphate + cis-hexadec-9-enoyl-[acyl-carrier protein] (n-C16:1) → acyl carrier protein + 1,2-dihexadec-9-enoyl-sn-glycerol 3-phosphate in the cytosol. 1-hexadec-7-enoyl-sn-glycerol 3-phosphate O-acyltransferase (n-C16:1) (EC 2.3.1.51), encoded by UMB001_RS0108160 or UMB001_RS0117070. MetaNetX MNXR81585.
- CTP + H+ + 1,2-dihexadec-9-enoyl-sn-glycerol 3-phosphate → CDP-1,2-dihexadec-9-enoylglycerol + Diphosphate in the cytosol. CDP-diacylglycerol synthetase (n-C16:1) (EC 2.7.7.41), encoded by UMB001_RS0109100. MetaNetX MNXR68652.
- CDP-1,2-dihexadec-9-enoylglycerol + Glycerol 3-phosphate → CMP + H+ + Phosphatidylglycerophosphate (dihexadec-9-enoyl, n-C16:1) in the cytosol. Phosphatidylglycerol synthase (n-C16:1) (EC 2.7.8.5), encoded by UMB001_RS0102485. MetaNetX MNXR69697.
- H2O + Phosphatidylglycerophosphate (dihexadec-9-enoyl, n-C16:1) → Phosphatidylglycerol (dihexadec-9-enoyl, n-C16:1) + phosphate in the cytosol. phosphatidylglycerol phosphate phosphatase (n-C16:1) (EC 3.1.3.27), encoded by UMB001_RS0101235. MetaNetX MNXR69685.
- CDP-1,2-dihexadec-9-enoylglycerol + L-serine → CMP + H+ + phosphatidylserine (dihexadec-9-enoyl, n-C16:1) in the cytosol. Phosphatidylserine syntase (n-C16:1) (EC 2.7.8.8), encoded by UMB001_RS0118080. MetaNetX MNXR69816.
- H+ + phosphatidylserine (dihexadec-9-enoyl, n-C16:1) → CO2 + phosphatidylethanolamine (dihexadec-9enoyl, n-C16:1) in the cytosol. Phosphatidylserine decarboxylase (n-C16:1) (EC 4.1.1.65), encoded by UMB001_RS0101165. MetaNetX MNXR84036.
- 1-hexadec-9-enoyl-sn-glycerol 3-phosphate + H2O → Glycerol 3-phosphate + H+ + Hexadecenoate (n-C16:1) in the cytosol. Lysophospholipase L1 (2-acylglycerophosphotidate, n-C16:1) (EC 3.1.1.5), encoded by UMB001_RS0117285 or UMB001_RS0104470 or UMB001_RS0115400 or UMB001_RS0116690. MetaNetX MNXR80380.
- Glycerol 3-phosphate + Octadecanoyl-ACP (n-C18:0ACP) → 1-octadecanoyl-sn-glycerol 3-phosphate + acyl carrier protein in the cytosol. glycerol-3-phosphate acyltransferase (C18:0) (EC 2.3.1.15), encoded by UMB001_RS0112110. MetaNetX MNXR82926.
- 1-octadecanoyl-sn-glycerol 3-phosphate + Stearoyl-CoA (n-C18:0CoA) → CoA + 1,2-dioctadecanoyl-sn-glycerol 3-phosphate in the cytosol. stearoyl-1-acylglycerol-3-phosphate O-acyltransferase (EC 2.3.1.51), encoded by UMB001_RS0117070 or UMB001_RS0108160. MetaNetX MNXR94334.
- CTP + H+ + 1,2-dioctadecanoyl-sn-glycerol 3-phosphate → CDP-1,2-dioctadecanoylglycerol + Diphosphate in the cytosol. CDP-diacylglycerol synthetase (n-C18:0) (EC 2.7.7.41), encoded by UMB001_RS0109100. MetaNetX MNXR82154.
- CDP-1,2-dioctadecanoylglycerol + Glycerol 3-phosphate → CMP + H+ + Phosphatidylglycerophosphate (dioctadecanoyl, n-C18:0) in the cytosol. Phosphatidylglycerol synthase (n-C18:0) (EC 2.7.8.5), encoded by UMB001_RS0102485. MetaNetX MNXR69698.
- H2O + Phosphatidylglycerophosphate (dioctadecanoyl, n-C18:0) → Phosphatidylglycerol (dioctadecanoyl, n-C18:0) + phosphate in the cytosol. phosphatidylglycerol phosphate phosphatase (n-C18:0) (EC 3.1.3.27), encoded by UMB001_RS0101235. MetaNetX MNXR69686.
- CDP-1,2-dioctadecanoylglycerol + L-serine → CMP + H+ + phosphatidylserine (dioctadecanoyl, n-C18:0) in the cytosol. Phosphatidylserine syntase (n-C18:0) (EC 2.7.8.8), encoded by UMB001_RS0118080. MetaNetX MNXR69817.
- H+ + phosphatidylserine (dioctadecanoyl, n-C18:0) → CO2 + phosphatidylethanolamine (dioctadecanoyl, n-C18:0) in the cytosol. Phosphatidylserine decarboxylase (n-C18:0) (EC 4.1.1.65), encoded by UMB001_RS0101165. MetaNetX MNXR69806.
- 1-octadecanoyl-sn-glycerol 3-phosphate + Octadecanoyl-ACP (n-C18:0ACP) → acyl carrier protein + 1,2-dioctadecanoyl-sn-glycerol 3-phosphate in the cytosol. 1-octadecanoyl-sn-glycerol 3-phosphate O-acyltransferase (n-C18:0) (EC 2.3.1.51), encoded by UMB001_RS0108160 or UMB001_RS0117070. MetaNetX MNXR81586.
- 1-octadecanoyl-sn-glycerol 3-phosphate + H2O → Glycerol 3-phosphate + H+ + octadecanoate (n-C18:0) in the cytosol. Lysophospholipase L1 (2-acylglycerophosphotidate, n-C18:0) (EC 3.1.1.5), encoded by UMB001_RS0116690 or UMB001_RS0115400 or UMB001_RS0104470 or UMB001_RS0117285. MetaNetX MNXR69336.
- Glycerol 3-phosphate + cis-octadec-11-enoyl-[acyl-carrier protein] (n-C18:1) → 1-octadec-11-enoyl-sn-glycerol 3-phosphate + acyl carrier protein in the cytosol. glycerol-3-phosphate acyltransferase (C18:1) (EC 2.3.1.15), encoded by UMB001_RS0112110. MetaNetX MNXR82928.
- 1-octadec-11-enoyl-sn-glycerol 3-phosphate + cis-octadec-11-enoyl-[acyl-carrier protein] (n-C18:1) → acyl carrier protein + 1,2-dioctadec-11-enoyl-sn-glycerol 3-phosphate in the cytosol. 1-octadec-7-enoyl-sn-glycerol 3-phosphate O-acyltransferase (n-C18:1) (EC 2.3.1.51), encoded by UMB001_RS0117070 or UMB001_RS0108160. MetaNetX MNXR81588.
- CTP + H+ + 1,2-dioctadec-11-enoyl-sn-glycerol 3-phosphate → CDP-1,2-dioctadec-11-enoylglycerol + Diphosphate in the cytosol. CDP-diacylglycerol synthetase (n-C18:1) (EC 2.7.7.41), encoded by UMB001_RS0109100. MetaNetX MNXR68654.
- CDP-1,2-dioctadec-11-enoylglycerol + Glycerol 3-phosphate → CMP + H+ + Phosphatidylglycerophosphate (dioctadec-11-enoyl, n-C18:1) in the cytosol. Phosphatidylglycerol synthase (n-C18:1) (EC 2.7.8.5), encoded by UMB001_RS0102485. MetaNetX MNXR69699.
- H2O + Phosphatidylglycerophosphate (dioctadec-11-enoyl, n-C18:1) → Phosphatidylglycerol (dioctadec-11-enoyl, n-C18:1) + phosphate in the cytosol. phosphatidylglycerol phosphate phosphatase (n-C18:1) (EC 3.1.3.27), encoded by UMB001_RS0101235. MetaNetX MNXR69687.
- CDP-1,2-dioctadec-11-enoylglycerol + L-serine → CMP + H+ + phosphatidylserine (dioctadec-11-enoyl, n-C18:1) in the cytosol. Phosphatidylserine syntase (n-C18:1) (EC 2.7.8.8), encoded by UMB001_RS0118080. MetaNetX MNXR69818.
- H+ + phosphatidylserine (dioctadec-11-enoyl, n-C18:1) → CO2 + phosphatidylethanolamine (dioctadec-11-enoyl, n-C18:1) in the cytosol. Phosphatidylserine decarboxylase (n-C18:1) (EC 4.1.1.65), encoded by UMB001_RS0101165. MetaNetX MNXR69807.
- 1-octadec-11-enoyl-sn-glycerol 3-phosphate + H2O → Glycerol 3-phosphate + H+ + octadecenoate (n-C18:1) in the cytosol. Lysophospholipase L1 (2-acylglycerophosphotidate, n-C18:1) (EC 3.1.1.5), encoded by UMB001_RS0116690 or UMB001_RS0115400 or UMB001_RS0104470 or UMB001_RS0117285. MetaNetX MNXR69337.
- fa4coa,Anteiso-C15:0 CoA Anteisopentadecanoyl-CoA + Glycerol 3-phosphate + H+ → 1-anteisopentadecanoyl-sn-glycerol 3-phosphate (12-methyl-tetradecanoyl, anteiso-C15) + CoA in the cytosol. anteisopentadecanoyl-glycerol-3-phosphate O-acyltransferase (EC 2.3.1.15), encoded by UMB001_RS0112110. MetaNetX MNXR28666.
- 1-anteisopentadecanoyl-sn-glycerol 3-phosphate (12-methyl-tetradecanoyl, anteiso-C15) + fa4coa,Anteiso-C15:0 CoA Anteisopentadecanoyl-CoA → CoA + H+ + 1,2-dianteisopentadecanoyl-sn-glycerol 3-phosphate (12-methyl-tetradecanoyl, anteiso-C15) in the cytosol. anteisopentadecanoyl-1-acylglycerol-3-phosphate O-acyltransferase (EC 2.3.1.51), encoded by UMB001_RS0117070 or UMB001_RS0108160. MetaNetX MNXR28675.
- CTP + H+ + 1,2-dianteisopentadecanoyl-sn-glycerol 3-phosphate (12-methyl-tetradecanoyl, anteiso-C15) → CDP-1,2-dianteisopentadecanoylglycerol (12-methyl-tetradecanoyl, anteiso-C15) + Diphosphate in the cytosol. anteisopentadecanoyl-phosphatidate cytidylyltransferase (EC 2.7.7.41), encoded by UMB001_RS0109100. MetaNetX MNXR80505.
- CDP-1,2-dianteisopentadecanoylglycerol (12-methyl-tetradecanoyl, anteiso-C15) + Glycerol 3-phosphate → CMP + H+ + Phosphatidylglycerophosphate (12-methyl-tetradecanoyl, anteiso-C15) in the cytosol. anteisopentadecanoyl-CDPdiacylglycerolsn-glycerol-3-phosphate 3-phosphatidyltransferase (EC 2.7.8.5), encoded by UMB001_RS0102485. MetaNetX MNXR28720.
- H2O + Phosphatidylglycerophosphate (12-methyl-tetradecanoyl, anteiso-C15) → Phosphatidylglycerol (12-methyl-tetradecanoyl, anteiso-C15) + phosphate in the cytosol. anteisopentadecanoyl-Phosphatidylglycerophosphate phosphohydrolase (EC 3.1.3.27), encoded by UMB001_RS0101235. MetaNetX MNXR28726.
- CDP-1,2-dianteisopentadecanoylglycerol (12-methyl-tetradecanoyl, anteiso-C15) + L-serine → CMP + H+ + Phosphatidylserine (12-methyl-tetradecanoyl, anteiso-C15) in the cytosol. anteisopentadecanoyl-CDPdiacylglycerol-serine O-phosphatidyltransferase (EC 2.7.8.8), encoded by UMB001_RS0118080. MetaNetX MNXR28687.
- H+ + Phosphatidylserine (12-methyl-tetradecanoyl, anteiso-C15) → CO2 + Phosphatidylethanolamine (12-methyl-tetradecanoyl, anteiso-C15) in the cytosol. anteisopentadecanoyl-phosphatidylserine decarboxylase (EC 4.1.1.65), encoded by UMB001_RS0101165. MetaNetX MNXR28693.
- fa12coa,Anteiso-C17:0 CoA Anteisoheptadecanoyl-CoA + Glycerol 3-phosphate → 1-anteisoheptadecanoyl-sn-glycerol 3-phosphate (14-methyl-hexadecanoyl, anteiso-C17) + CoA in the cytosol. anteisoheptadecanoyl-glycerol-3-phosphate O-acyltransferase (EC 2.3.1.15), encoded by UMB001_RS0112110. MetaNetX MNXR28663.
- 1-anteisoheptadecanoyl-sn-glycerol 3-phosphate (14-methyl-hexadecanoyl, anteiso-C17) + fa12coa,Anteiso-C17:0 CoA Anteisoheptadecanoyl-CoA → CoA + 1,2-dianteisoheptadecanoyl-sn-glycerol 3-phosphate (14-methyl-hexadecanoyl, anteiso-C17) in the cytosol. anteisoheptadecanoyl-1-acylglycerol-3-phosphate O-acyltransferase (EC 2.3.1.51), encoded by UMB001_RS0108160 or UMB001_RS0117070. MetaNetX MNXR28671.
- CTP + H+ + 1,2-dianteisoheptadecanoyl-sn-glycerol 3-phosphate (14-methyl-hexadecanoyl, anteiso-C17) → CDP-1,2-dianteisoheptadecanoylglycerol (14-methyl-hexadecanoyl, anteiso-C17) + Diphosphate in the cytosol. anteisoheptadecanoyl-phosphatidate cytidylyltransferase (EC 2.7.7.41), encoded by UMB001_RS0109100. MetaNetX MNXR80502.
- CDP-1,2-dianteisoheptadecanoylglycerol (14-methyl-hexadecanoyl, anteiso-C17) + Glycerol 3-phosphate → CMP + H+ + Phosphatidylglycerophosphate (14-methyl-hexadecanoyl, anteiso-C17) in the cytosol. anteisoheptadecanoyl-CDPdiacylglycerolsn-glycerol-3-phosphate 3-phosphatidyltransferase (EC 2.7.8.5), encoded by UMB001_RS0102485. MetaNetX MNXR28717.
- H2O + Phosphatidylglycerophosphate (14-methyl-hexadecanoyl, anteiso-C17) → Phosphatidylglycerol (14-methyl-hexadecanoyl, anteiso-C17) + phosphate in the cytosol. anteisoheptadecanoyl-Phosphatidylglycerophosphate phosphohydrolase (EC 3.1.3.27), encoded by UMB001_RS0101235. MetaNetX MNXR28723.
- CDP-1,2-dianteisoheptadecanoylglycerol (14-methyl-hexadecanoyl, anteiso-C17) + L-serine → CMP + H+ + Phosphatidylserine (14-methyl-hexadecanoyl, anteiso-C17) in the cytosol. anteisoheptadecanoyl-CDPdiacylglycerol-serine O-phosphatidyltransferase (EC 2.7.8.8), encoded by UMB001_RS0118080. MetaNetX MNXR28684.
- H+ + Phosphatidylserine (14-methyl-hexadecanoyl, anteiso-C17) → CO2 + Phosphatidylethanolamine (14-methyl-hexadecanoyl, anteiso-C17) in the cytosol. anteisoheptadecanoyl-phosphatidylserine decarboxylase (EC 4.1.1.65), encoded by UMB001_RS0101165. MetaNetX MNXR28690.
- Glycerol 3-phosphate + H+ + fa1coa,Iso-C14:0 CoA Isotetradecanoyl-CoA → 1-isotetradecanoyl-sn-glycerol 3-phosphate (12-methyl-tridecanoyl, iso-C14) + CoA in the cytosol. isotetradecanoyl-glycerol-3-phosphate O-acyltransferase (EC 2.3.1.15), encoded by UMB001_RS0112110. MetaNetX MNXR28664.
- 1-isotetradecanoyl-sn-glycerol 3-phosphate (12-methyl-tridecanoyl, iso-C14) + fa1coa,Iso-C14:0 CoA Isotetradecanoyl-CoA → CoA + H+ + 1,2-diisotetradecanoyl-sn-glycerol 3-phosphate (12-methyl-tridecanoyl, iso-C14) in the cytosol. isotetradecanoyl-1-acylglycerol-3-phosphate O-acyltransferase (EC 2.3.1.51), encoded by UMB001_RS0108160 or UMB001_RS0117070. MetaNetX MNXR28673.